Galactose metabolism in an organism or community that the file does not name
Subsystem of iCBI665 (maranasgroup/iCTH669), a genome-scale metabolic model of an organism or community that the file does not name. It holds 3 reactions and 3 genes.
The model file names no subsystems; reactions are grouped by the subsystem or pathway that their identifiers have in BiGG, VMH, KEGG or MetaCyc, so a group may be only a fragment of its pathway.

1. UTP-glucose-1-phosphate uridylyltransferase (GALU), EC 2.7.7.9
   Glucose 1 phosphate + UTP ⇌ PPi + UDP glucose  (cytosol_0)
   Genes: CLO1313_RS14460_CDS_1
   Rhea 19889, 19890, 19891, 19892; KEGG R00289; MetaNetX MNXR37123

2. Phosphofructokinase (tagatose, UTP) (PFK_5), EC 2.7.1.11
   D Tagatose 6 phosphate + UTP → H plus + D Tagatose 1 6 biphosphate + UDP  (cytosol_0)
   Genes: CLO1313_RS05090_CDS_1 or CLO1313_RS09485_CDS_1
   KEGG R03238; MetaNetX MNXR59464

3. Phosphofructokinase (tagatose, ITP) (PFK_6), EC 2.7.1.11
   ITP + D Tagatose 6 phosphate → H plus + IDP + D Tagatose 1 6 biphosphate  (cytosol_0)
   Genes: CLO1313_RS05090_CDS_1 or CLO1313_RS09485_CDS_1
   KEGG R03239; MetaNetX MNXR59465

Genes: CLO1313_RS14460_CDS_1, CLO1313_RS05090_CDS_1, CLO1313_RS09485_CDS_1